Squalene and cholesterol synthesis in Enterococcus faecium HM1074
Subsystem of AGORA2 Enterococcus faecium HM1074, a genome-scale metabolic model of Enterococcus faecium HM1074, version 2.01. It holds 5 reactions and 5 genes.

1. Hydroxymethylglutaryl CoA synthase, EC 2.3.3.10
   Coenzyme A + proton + Hydroxymethylglutaryl-CoA <=> Acetoacetyl-CoA + Acetyl-CoA + Water  (cytosol)
   Genes: SIE_RS12080

2. Mevalonate Kinase (ATP) Cytosol
   ATP + (R)-mevalonate => (R)-5-phosphonatomevalonate(3-) + ADP + proton  (cytosol)
   Genes: SIE_RS04945

3. Phosphomevalonate Kinase, Cytosol
   (R)-5-phosphonatomevalonate(3-) + ATP => (R)-5-Diphosphomevalonate + ADP  (cytosol)
   Genes: SIE_RS04935

4. Diphosphomevalonate Decarboxylase, Cytosol
   (R)-5-Diphosphomevalonate + ATP => ADP + Carbon dioxide + Isopentenyl diphosphate + hydrogenphosphate  (cytosol)
   Genes: SIE_RS04940

5. Isopentenyl-Diphosphate D-Isomerase, EC 5.3.3.2
   Isopentenyl diphosphate <=> Dimethylallyl diphosphate  (cytosol)
   Genes: SIE_RS04930

Genes: SIE_RS04940, SIE_RS12080, SIE_RS04930, SIE_RS04945, SIE_RS04935